Pathway: Biosynthesis of cofactors - Orbus sturtevantii
KEGG pathway osv01240
Organism: Orbus sturtevantii (Prokaryotes > Bacteria > other Gammaproteobacteria > Orbus)
Projected from a reference pathway through KEGG orthologs, so not all of it need apply to this organism.
Only part of this genome's gene assignments is listed here.
Class: Pathway map

## Heme biosynthesis, plants and bacteria, glutamate => heme (module M00121, complete in this genome)
1) L-Glutamate => L-Glutamyl-tRNA(Glu). tRNA(Glu) + L-Glutamate + ATP <=> L-Glutamyl-tRNA(Glu) + Diphosphate + AMP (R05578, EC 6.1.1.17). Catalysed by glutamyl-tRNA synthetase: gltX (RHO12_08080).
2) L-Glutamyl-tRNA(Glu) => (S)-4-Amino-5-oxopentanoate. L-Glutamyl-tRNA(Glu) + NADPH + H+ <=> (S)-4-Amino-5-oxopentanoate + tRNA(Glu) + NADP+ (R04109, EC 1.2.1.70). Catalysed by glutamyl-tRNA reductase: hemA (RHO12_02895).
3) (S)-4-Amino-5-oxopentanoate => 5-Aminolevulinate. 5-Aminolevulinate <=> (S)-4-Amino-5-oxopentanoate (R02272, EC 5.4.3.8). Catalysed by glutamate-1-semialdehyde 2,1-aminomutase: hemL (RHO12_01555).
4) 5-Aminolevulinate => Porphobilinogen. 2 5-Aminolevulinate <=> Porphobilinogen + 2 H2O (R00036, EC 4.2.1.24). Catalysed by porphobilinogen synthase: hemB (RHO12_11030).
5) Porphobilinogen => Hydroxymethylbilane. 4 Porphobilinogen + H2O <=> Hydroxymethylbilane + 4 Ammonia (R00084, EC 2.5.1.61). Catalysed by hydroxymethylbilane synthase: hemC (RHO12_00155).
6) Hydroxymethylbilane => Uroporphyrinogen III. Reaction R03165.
7) Uroporphyrinogen III => Coproporphyrinogen III. Uroporphyrinogen III <=> Coproporphyrinogen III + 4 CO2 (R03197, EC 4.1.1.37). Catalysed by uroporphyrinogen decarboxylase: hemE (RHO12_09050).
8) Coproporphyrinogen III => Protoporphyrinogen IX. Coproporphyrinogen III + 2 S-Adenosyl-L-methionine <=> Protoporphyrinogen IX + 2 CO2 + 2 L-Methionine + 2 5'-Deoxyadenosine (R06895, EC 1.3.98.3). Catalysed by oxygen-independent coproporphyrinogen III oxidase: hemN (RHO12_11270).
9) Protoporphyrinogen IX => Protoporphyrin. Protoporphyrinogen IX + 3 Quinone <=> Protoporphyrin + 3 Hydroquinone (R09489, EC 1.3.5.3). Catalysed by menaquinone-dependent protoporphyrinogen oxidase: hemG (RHO12_10180).
10) Protoporphyrin => Heme. Protoporphyrin + Fe2+ <=> Heme + 2 H+ (R00310, EC 4.98.1.1). Catalysed by protoporphyrin/coproporphyrin ferrochelatase: hemH (RHO12_10130).

## Tetrahydrofolate biosynthesis, GTP => THF (module M00126, complete in this genome)
1) GTP => Formamidopyrimidine nucleoside triphosphate. GTP + H2O <=> Formamidopyrimidine nucleoside triphosphate (R00428, EC 3.5.4.16). Catalysed by GTP cyclohydrolase IA: folE (RHO12_06200).
2) Formamidopyrimidine nucleoside triphosphate => 2,5-Diaminopyrimidine nucleoside triphosphate. Formamidopyrimidine nucleoside triphosphate + H2O <=> 2,5-Diaminopyrimidine nucleoside triphosphate + Formate (R05046, EC 3.5.4.16). Catalysed by GTP cyclohydrolase IA: folE.
3) 2,5-Diaminopyrimidine nucleoside triphosphate <=> 2,5-Diamino-6-(5'-triphosphoryl-3',4'-trihydroxy-2'-oxopentyl)-amino-4-oxopyrimidine (R05048, EC 3.5.4.16). Catalysed by GTP cyclohydrolase IA: folE.
4) 2,5-Diamino-6-(5'-triphosphoryl-3',4'-trihydroxy-2'-oxopentyl)-amino-4-oxopyrimidine => 7,8-Dihydroneopterin 3'-triphosphate. 7,8-Dihydroneopterin 3'-triphosphate + H2O <=> 2,5-Diamino-6-(5'-triphosphoryl-3',4'-trihydroxy-2'-oxopentyl)-amino-4-oxopyrimidine (R04639, EC 3.5.4.16). Catalysed by GTP cyclohydrolase IA: folE.
5) 7,8-Dihydroneopterin 3'-triphosphate => Dihydroneopterin phosphate. 7,8-Dihydroneopterin 3'-triphosphate + H2O <=> Dihydroneopterin phosphate + Diphosphate (R04638, EC 3.6.1.67). Catalysed by dihydroneopterin triphosphate diphosphatase: nudB (RHO12_03760).
6) Dihydroneopterin phosphate => 7,8-Dihydroneopterin. Reaction R04621.
7) 7,8-Dihydroneopterin => 6-(Hydroxymethyl)-7,8-dihydropterin. 7,8-Dihydroneopterin <=> Glycolaldehyde + 6-(Hydroxymethyl)-7,8-dihydropterin (R03504, EC 4.1.2.25). Catalysed by 7,8-dihydroneopterin aldolase/epimerase/oxygenase: folB (RHO12_03640).
8) 6-(Hydroxymethyl)-7,8-dihydropterin => 6-Hydroxymethyl-7,8-dihydropterin diphosphate. ATP + 6-(Hydroxymethyl)-7,8-dihydropterin <=> AMP + 6-Hydroxymethyl-7,8-dihydropterin diphosphate (R03503, EC 2.7.6.3). Catalysed by 2-amino-4-hydroxy-6-hydroxymethyldihydropteridine diphosphokinase: folK (RHO12_09850).
9) From the product of step 7: 6-(Hydroxymethyl)-7,8-dihydropterin => Dihydropteroate. 6-(Hydroxymethyl)-7,8-dihydropterin + 4-Aminobenzoate <=> Dihydropteroate + H2O (R03066, EC 2.5.1.15). Catalysed by dihydropteroate synthase: folP (RHO12_10805).
10) From the product of step 8: 6-Hydroxymethyl-7,8-dihydropterin diphosphate => Dihydropteroate. 6-Hydroxymethyl-7,8-dihydropterin diphosphate + 4-Aminobenzoate <=> Diphosphate + Dihydropteroate (R03067, EC 2.5.1.15). Catalysed by dihydropteroate synthase: folP.
11) Dihydropteroate => Dihydrofolate. ATP + Dihydropteroate + L-Glutamate <=> ADP + Orthophosphate + Dihydrofolate (R02237, EC 6.3.2.12, 6.3.2.17). Catalysed by dihydrofolate synthase / folylpolyglutamate synthase: folC (RHO12_07150).
12) Dihydrofolate <=> Tetrahydrofolate. Tetrahydrofolate + NAD+ <=> Dihydrofolate + NADH + H+ (R00936, EC 1.5.1.3). Catalysed by dihydrofolate reductase: folA (RHO12_09305). Alternatively: Tetrahydrofolate + NADP+ <=> Dihydrofolate + NADPH + H+ (R00939, EC 1.5.1.3). Catalysed by dihydrofolate reductase: folA.

## Riboflavin biosynthesis, plants and bacteria, GTP => riboflavin/FMN/FAD (module M00125, complete in this genome)
1) GTP => 2,5-Diamino-6-(5-phospho-D-ribosylamino)pyrimidin-4(3H)-one. GTP + 4 H2O <=> Formate + 2,5-Diamino-6-(5-phospho-D-ribosylamino)pyrimidin-4(3H)-one + 2 Orthophosphate (R00425, EC 3.5.4.25). Catalysed by GTP cyclohydrolase II: ribA (RHO12_03980).
2) 2,5-Diamino-6-(5-phospho-D-ribosylamino)pyrimidin-4(3H)-one => 5-Amino-6-(5'-phosphoribosylamino)uracil. 2,5-Diamino-6-(5-phospho-D-ribosylamino)pyrimidin-4(3H)-one + H2O <=> 5-Amino-6-(5'-phosphoribosylamino)uracil + Ammonia (R03459, EC 3.5.4.26). Catalysed by diaminohydroxyphosphoribosylaminopyrimidine deaminase / 5-amino-6-(5-phosphoribosylamino)uracil reductase: ribD (RHO12_09885).
3) 5-Amino-6-(5'-phosphoribosylamino)uracil => 5-Amino-6-(5'-phospho-D-ribitylamino)uracil. 5-Amino-6-(5'-phospho-D-ribitylamino)uracil + NADP+ <=> 5-Amino-6-(5'-phosphoribosylamino)uracil + NADPH + H+ (R03458, EC 1.1.1.193). Catalysed by diaminohydroxyphosphoribosylaminopyrimidine deaminase / 5-amino-6-(5-phosphoribosylamino)uracil reductase: ribD.
4) 5-Amino-6-(5'-phospho-D-ribitylamino)uracil => 5-Amino-6-(1-D-ribitylamino)uracil. 5-Amino-6-(5'-phospho-D-ribitylamino)uracil + H2O <=> 5-Amino-6-(1-D-ribitylamino)uracil + Orthophosphate (R07280, EC 3.1.3.104). Catalysed by FMN hydrolase / 5-amino-6-(5-phospho-D-ribitylamino)uracil phosphatase: yigB (RHO12_12400).
5) New starting compound: D-Ribulose 5-phosphate => L-3,4-Dihydroxybutan-2-one 4-phosphate. D-Ribulose 5-phosphate <=> L-3,4-Dihydroxybutan-2-one 4-phosphate + Formate (R07281, EC 4.1.99.12). Catalysed by 3,4-dihydroxy 2-butanone 4-phosphate synthase: ribB (RHO12_03670).
6) 5-Amino-6-(1-D-ribitylamino)uracil + L-3,4-Dihydroxybutan-2-one 4-phosphate => 6,7-Dimethyl-8-(D-ribityl)lumazine. 5-Amino-6-(1-D-ribitylamino)uracil + L-3,4-Dihydroxybutan-2-one 4-phosphate <=> 6,7-Dimethyl-8-(D-ribityl)lumazine + 2 H2O + Orthophosphate (R04457, EC 2.5.1.78). Catalysed by 6,7-dimethyl-8-ribityllumazine synthase: ribE (RHO12_05340).
7) 6,7-Dimethyl-8-(D-ribityl)lumazine => Riboflavin. Reaction R00066.
8) Riboflavin => FMN. Reaction R00549.
9) FMN => FAD. Reaction R00161.

## Lipoic acid biosynthesis, plants and bacteria, octanoyl-ACP => dihydrolipoyl-E2/H (module M00881, complete in this genome)
1) Octanoyl-[acp] => [Lipoyl-carrier protein E2]-N6-octanoyl-L-lysine. Octanoyl-[acp] + Lipoyl-carrier protein E2 <=> [Lipoyl-carrier protein E2]-N6-octanoyl-L-lysine + Acyl-carrier protein (R12427, EC 2.3.1.181). Catalysed by lipoyl(octanoyl) transferase: lipB (RHO12_04910).
2) [Lipoyl-carrier protein E2]-N6-octanoyl-L-lysine => Enzyme N6-(dihydrolipoyl)lysine. [Lipoyl-carrier protein E2]-N6-octanoyl-L-lysine + [Fe-S] cluster scaffold protein carrying a [4Fe-4S]2+ cluster + 2 S-Adenosyl-L-methionine + 2 Reduced [2Fe-2S] ferredoxin + 8 H+ <=> Enzyme N6-(dihydrolipoyl)lysine + [Fe-S] cluster scaffold protein + 2 Hydrogen sulfide + 4 Fe2+ + 2 L-Methionine + 2 5'-Deoxyadenosine + 2 Oxidized [2Fe-2S] ferredoxin (R12423, EC 2.8.1.8). Catalysed by lipoyl synthase: lipA (RHO12_04915).
3) From the substrate of step 1: Octanoyl-[acp] => [Glycine cleavage system H]-N6-octanoyl-L-lysine. Octanoyl-[acp] + Glycine cleavage system H <=> [Glycine cleavage system H]-N6-octanoyl-L-lysine + Acyl-carrier protein (R12428, EC 2.3.1.181). Catalysed by lipoyl(octanoyl) transferase: lipB.
4) [Glycine cleavage system H]-N6-octanoyl-L-lysine => Dihydrolipoylprotein. [Glycine cleavage system H]-N6-octanoyl-L-lysine + [Fe-S] cluster scaffold protein carrying a [4Fe-4S]2+ cluster + 2 S-Adenosyl-L-methionine + 2 Reduced [2Fe-2S] ferredoxin + 8 H+ <=> Dihydrolipoylprotein + [Fe-S] cluster scaffold protein + 2 Hydrogen sulfide + 4 Fe2+ + 2 L-Methionine + 2 5'-Deoxyadenosine + 2 Oxidized [2Fe-2S] ferredoxin (R12424, EC 2.8.1.8). Catalysed by lipoyl synthase: lipA.

## Adenine ribonucleotide biosynthesis, IMP => ADP,ATP (module M00049, complete in this genome)
1) IMP => N6-(1,2-Dicarboxyethyl)-AMP. Reaction R01135.
2) N6-(1,2-Dicarboxyethyl)-AMP => AMP. N6-(1,2-Dicarboxyethyl)-AMP <=> Fumarate + AMP (R01083, EC 4.3.2.2). Catalysed by adenylosuccinate lyase: purB (RHO12_00160).
3) AMP => ADP. ATP + AMP <=> 2 ADP (R00127, EC 2.7.4.3). Catalysed by adenylate kinase: adk (RHO12_08965).
4) ADP => ATP. ATP + NDP <=> ADP + Nucleoside triphosphate (R00331, EC 2.7.4.6). Catalysed by nucleoside-diphosphate kinase: ndk (RHO12_11110).

## Coenzyme A biosynthesis, pantothenate => CoA (module M00120, complete in this genome)
1) Pantothenate => D-4'-Phosphopantothenate. ATP + Pantothenate <=> ADP + D-4'-Phosphopantothenate (R03018, EC 2.7.1.33). Catalysed by type I pantothenate kinase: coaA (RHO12_11280).
2) D-4'-Phosphopantothenate => (R)-4'-Phosphopantothenoyl-L-cysteine. Reaction R04230 or R04231.
3) (R)-4'-Phosphopantothenoyl-L-cysteine => Pantetheine 4'-phosphate. Reaction R03269.
4) Pantetheine 4'-phosphate => Dephospho-CoA. ATP + Pantetheine 4'-phosphate <=> Diphosphate + Dephospho-CoA (R03035, EC 2.7.7.3). Catalysed by pantetheine-phosphate adenylyltransferase: coaD (RHO12_09290).
5) Dephospho-CoA => CoA. ATP + Dephospho-CoA <=> ADP + CoA (R00130, EC 2.7.1.24). Catalysed by dephospho-CoA kinase: coaE (RHO12_11070).

## Glutathione biosynthesis, glutamate => glutathione (module M00118, complete in this genome)
1) L-Glutamate => gamma-L-Glutamyl-L-cysteine. ATP + L-Glutamate + L-Cysteine <=> ADP + Orthophosphate + gamma-L-Glutamyl-L-cysteine (R00894, EC 6.3.2.2). Catalysed by glutamate---cysteine ligase: gshA (RHO12_00820).
2) gamma-L-Glutamyl-L-cysteine => Glutathione. ATP + gamma-L-Glutamyl-L-cysteine + Glycine <=> ADP + Orthophosphate + Glutathione (R00497, EC 6.3.2.3). Catalysed by glutathione synthase: gshB (RHO12_03650).

## Siroheme biosynthesis, glutamyl-tRNA => siroheme (module M00846, partly present)
1) L-Glutamyl-tRNA(Glu) => (S)-4-Amino-5-oxopentanoate. Reaction R04109 (hemA), as in step 2 of module M00121.
2) (S)-4-Amino-5-oxopentanoate => 5-Aminolevulinate. Reaction R02272 (hemL), as in step 3 of module M00121.
3) 5-Aminolevulinate => Porphobilinogen. Reaction R00036 (hemB), as in step 4 of module M00121.
4) Porphobilinogen => Hydroxymethylbilane. Reaction R00084 (hemC), as in step 5 of module M00121.
5) Hydroxymethylbilane => Uroporphyrinogen III. Reaction R03165.
6) Uroporphyrinogen III => Precorrin 2. 2 S-Adenosyl-L-methionine + Uroporphyrinogen III <=> 2 S-Adenosyl-L-homocysteine + Precorrin 2 (R03194, EC 2.1.1.107). Catalysed by uroporphyrin-III C-methyltransferase / precorrin-2 dehydrogenase / sirohydrochlorin ferrochelatase: cysG (RHO12_08830).
7) Precorrin 2 => Sirohydrochlorin. Precorrin 2 + NAD+ <=> Sirohydrochlorin + NADH + H+ (R03947, EC 1.3.1.76). Catalysed by uroporphyrin-III C-methyltransferase / precorrin-2 dehydrogenase / sirohydrochlorin ferrochelatase: cysG.
8) Sirohydrochlorin => Siroheme. Siroheme + 2 H+ <=> Fe2+ + Sirohydrochlorin (R02864, EC 4.99.1.4). Catalysed by uroporphyrin-III C-methyltransferase / precorrin-2 dehydrogenase / sirohydrochlorin ferrochelatase: cysG.

## Pimeloyl-ACP biosynthesis, BioC-BioH pathway, malonyl-ACP => pimeloyl-ACP (module M00572, partly present)
1) Malonyl-[acyl-carrier protein] => Malonyl-[acp] methyl ester. Reaction R09543.
2) Malonyl-[acp] methyl ester => 3-Ketoglutaryl-[acp] methyl ester. Malonyl-[acp] methyl ester + Malonyl-[acyl-carrier protein] <=> 3-Ketoglutaryl-[acp] methyl ester + CO2 + Acyl-carrier protein (R10115, EC 2.3.1.179, 2.3.1.41). Catalysed by 3-oxoacyl-[acyl-carrier-protein] synthase I: fabB (RHO12_11900); 3-oxoacyl-[acyl-carrier-protein] synthase II: fabF (RHO12_10285).
3) 3-Ketoglutaryl-[acp] methyl ester => 3-Hydroxyglutaryl-[acp] methyl ester. 3-Ketoglutaryl-[acp] methyl ester + NADPH + H+ <=> 3-Hydroxyglutaryl-[acp] methyl ester + NADP+ (R10116, EC 1.1.1.100). Catalysed by 3-oxoacyl-[acyl-carrier protein] reductase: fabG (RHO12_10275).
4) 3-Hydroxyglutaryl-[acp] methyl ester => Enoylglutaryl-[acp] methyl ester. 3-Hydroxyglutaryl-[acp] methyl ester <=> Enoylglutaryl-[acp] methyl ester + H2O (R10117, EC 4.2.1.59). Catalysed by 3-hydroxyacyl-[acyl-carrier-protein] dehydratase: fabZ (RHO12_08730).
5) Enoylglutaryl-[acp] methyl ester => Glutaryl-[acp] methyl ester. Reaction R10118.
6) Glutaryl-[acp] methyl ester => 3-Ketopimeloyl-[acp] methyl ester. Glutaryl-[acp] methyl ester + Malonyl-[acyl-carrier protein] <=> 3-Ketopimeloyl-[acp] methyl ester + CO2 + Acyl-carrier protein (R10119, EC 2.3.1.179, 2.3.1.41). Catalysed by 3-oxoacyl-[acyl-carrier-protein] synthase I: fabB; 3-oxoacyl-[acyl-carrier-protein] synthase II: fabF.
7) 3-Ketopimeloyl-[acp] methyl ester => 3-Hydroxypimeloyl-[acp] methyl ester. 3-Ketopimeloyl-[acp] methyl ester + NADPH + H+ <=> 3-Hydroxypimeloyl-[acp] methyl ester + NADP+ (R10120, EC 1.1.1.100). Catalysed by 3-oxoacyl-[acyl-carrier protein] reductase: fabG.
8) 3-Hydroxypimeloyl-[acp] methyl ester => Enoylpimeloyl-[acp] methyl ester. 3-Hydroxypimeloyl-[acp] methyl ester <=> Enoylpimeloyl-[acp] methyl ester + H2O (R10121, EC 4.2.1.59). Catalysed by 3-hydroxyacyl-[acyl-carrier-protein] dehydratase: fabZ.
9) Enoylpimeloyl-[acp] methyl ester => Pimeloyl-[acyl-carrier protein] methyl ester. Reaction R10122.
10) Pimeloyl-[acyl-carrier protein] methyl ester => Pimeloyl-[acyl-carrier protein]. Reaction R09725.

## Ubiquinone biosynthesis, O2-independent, prokaryotes, chorismate (+ polyprenyl-PP) => ubiquinol (module M00989, partly present)
1) Chorismate <=> 4-Hydroxybenzoate. Reaction R01302.
2) 4-Hydroxybenzoate + all-trans-Polyprenyl diphosphate => 4-Hydroxy-3-polyprenylbenzoate. all-trans-Polyprenyl diphosphate + 4-Hydroxybenzoate <=> 4-Hydroxy-3-polyprenylbenzoate + Diphosphate (R05000, EC 2.5.1.39). Catalysed by 4-hydroxybenzoate polyprenyltransferase: ubiA (RHO12_09515).
3) 4-Hydroxy-3-polyprenylbenzoate => 2-Polyprenylphenol. 2-Polyprenylphenol + CO2 <=> 4-Hydroxy-3-polyprenylbenzoate (R04985, EC 4.1.1.98). Catalysed by 4-hydroxy-3-polyprenylbenzoate decarboxylase: ubiD (RHO12_07285).
4) 2-Polyprenylphenol => 2-Polyprenyl-6-hydroxyphenol. Reaction R13439.
5) 2-Polyprenyl-6-hydroxyphenol => 2-Polyprenyl-6-methoxyphenol. 2-Polyprenyl-6-hydroxyphenol + S-Adenosyl-L-methionine <=> 2-Polyprenyl-6-methoxyphenol + S-Adenosyl-L-homocysteine (R08769, EC 2.1.1.222). Catalysed by 2-polyprenyl-6-hydroxyphenyl methylase / 3-demethylubiquinone-9 3-methyltransferase: ubiG (RHO12_04590).
6) 2-Polyprenyl-6-methoxyphenol => 2-Methoxy-6-all-trans-polyprenyl-1,4-benzoquinol. Reaction R13440.
7) 2-Methoxy-6-all-trans-polyprenyl-1,4-benzoquinol => 5-Methoxy-2-methyl-3-(all-trans-polyprenyl)benzene-1,4-diol. S-Adenosyl-L-methionine + 2-Methoxy-6-all-trans-polyprenyl-1,4-benzoquinol <=> S-Adenosyl-L-homocysteine + 5-Methoxy-2-methyl-3-(all-trans-polyprenyl)benzene-1,4-diol (R09737, EC 2.1.1.201). Catalysed by demethylmenaquinone methyltransferase / 2-methoxy-6-polyprenyl-1,4-benzoquinol methylase: ubiE (RHO12_05320).
8) 5-Methoxy-2-methyl-3-(all-trans-polyprenyl)benzene-1,4-diol => 3-Demethylubiquinol. Reaction R13441.
9) 3-Demethylubiquinol => Ubiquinol. S-Adenosyl-L-methionine + 3-Demethylubiquinol <=> S-Adenosyl-L-homocysteine + Ubiquinol (R12657, EC 2.1.1.64). Catalysed by 2-polyprenyl-6-hydroxyphenyl methylase / 3-demethylubiquinone-9 3-methyltransferase: ubiG.

## Molybdenum cofactor biosynthesis, GTP => molybdenum cofactor (module M00880, partly present)
1) GTP => (8S)-3',8-Cyclo-7,8-dihydroguanosine 5'-triphosphate. GTP + S-Adenosyl-L-methionine + Reduced acceptor <=> (8S)-3',8-Cyclo-7,8-dihydroguanosine 5'-triphosphate + 5'-Deoxyadenosine + L-Methionine + Acceptor (R09394, EC 4.1.99.22). Catalysed by GTP 3',8-cyclase: moaA (RHO12_09840).
2) (8S)-3',8-Cyclo-7,8-dihydroguanosine 5'-triphosphate => Precursor Z. (8S)-3',8-Cyclo-7,8-dihydroguanosine 5'-triphosphate + H2O <=> Precursor Z + Diphosphate (R11372, EC 4.6.1.17). Catalysed by cyclic pyranopterin monophosphate synthase: moaC (RHO12_05555).
3) Precursor Z => Molybdopterin. Precursor Z + 2 Thiocarboxy-[sulfur-carrier protein] <=> Molybdopterin + 2 Sulfur-carrier protein (R09395, EC 2.8.1.12). Catalysed by molybdopterin synthase catalytic subunit: moaE (RHO12_05545).
4) Molybdopterin => Adenylated molybdopterin. ATP + Molybdopterin <=> Diphosphate + Adenylated molybdopterin (R09726, EC 2.7.7.75). Catalysed by molybdopterin adenylyltransferase: mog (RHO12_06205).
5) Adenylated molybdopterin => Molybdoenzyme molybdenum cofactor. Reaction R09735.

## Pyrimidine ribonucleotide biosynthesis, UMP => UDP/UTP,CDP/CTP (module M00052, partly present)
1) UMP <=> UDP. ATP + UMP <=> ADP + UDP (R00158, EC 2.7.4.22). Catalysed by uridylate kinase: pyrH (RHO12_08325).
2) UDP <=> UTP. ATP + UDP <=> ADP + UTP (R00156, EC 2.7.4.6). Catalysed by nucleoside-diphosphate kinase: ndk.
3) UTP => CTP. Reaction R00571 or R00573.
4) CTP <=> CDP. ATP + CDP <=> ADP + CTP (R00570, EC 2.7.4.6). Catalysed by nucleoside-diphosphate kinase: ndk.

## C1-unit interconversion, prokaryotes (module M00140, partly present)
1) Tetrahydrofolate => 5,10-Methylenetetrahydrofolate. 5,10-Methylenetetrahydrofolate + Glycine + H2O <=> Tetrahydrofolate + L-Serine (R00945, EC 2.1.2.1). Catalysed by glycine hydroxymethyltransferase: glyA (RHO12_12205).
2) 5,10-Methylenetetrahydrofolate <=> 5,10-Methenyltetrahydrofolate. 5,10-Methylenetetrahydrofolate + NADP+ <=> 5,10-Methenyltetrahydrofolate + NADPH (R01220, EC 1.5.1.5). Catalysed by methylenetetrahydrofolate dehydrogenase (NADP+) / methenyltetrahydrofolate cyclohydrolase: folD (RHO12_04180).
3) 5,10-Methenyltetrahydrofolate <=> 10-Formyltetrahydrofolate. 5,10-Methenyltetrahydrofolate + H2O <=> 10-Formyltetrahydrofolate + H+ (R01655, EC 3.5.4.9). Catalysed by methylenetetrahydrofolate dehydrogenase (NADP+) / methenyltetrahydrofolate cyclohydrolase: folD.
4) 10-Formyltetrahydrofolate => Tetrahydrofolate. Reaction R00943.

## Further reactions
Adenylyl-[sulfur-carrier protein] => Thiocarboxy-[sulfur-carrier protein]. [Enzyme]-S-sulfanylcysteine + Adenylyl-[sulfur-carrier protein] + Reduced acceptor <=> AMP + Thiocarboxy-[sulfur-carrier protein] + [Enzyme]-cysteine + Acceptor (R07461, EC 2.8.1.4). Catalysed by tRNA uracil 4-sulfurtransferase: thiI (RHO12_06920).
Demethylmenaquinol => Menaquinol. Demethylmenaquinol + S-Adenosyl-L-methionine <=> Menaquinol + S-Adenosyl-L-homocysteine (R09736, EC 2.1.1.163). Catalysed by demethylmenaquinone methyltransferase / 2-methoxy-6-polyprenyl-1,4-benzoquinol methylase: ubiE.
Coproporphyrin III => Fe-coproporphyrin III. Fe-coproporphyrin III + 2 H+ <=> Coproporphyrin III + Fe2+ (R11329, EC 4.99.1.9). Catalysed by protoporphyrin/coproporphyrin ferrochelatase: hemH.
Nicotinate D-ribonucleotide => Deamino-NAD+. ATP + Nicotinate D-ribonucleotide <=> Diphosphate + Deamino-NAD+ (R03005, EC 2.7.7.18). Catalysed by nicotinate-nucleotide adenylyltransferase: nadD (RHO12_11210).
D-Fructose 6-phosphate => D-Mannose 6-phosphate. D-Mannose 6-phosphate <=> D-Fructose 6-phosphate (R00772, EC 5.3.1.8). Catalysed by mannose-6-phosphate isomerase: manA (RHO12_04745).
D-Glucose 1-phosphate => UDP-glucose. UTP + D-Glucose 1-phosphate <=> Diphosphate + UDP-glucose (R00289, EC 2.7.7.9). Catalysed by UTP--glucose-1-phosphate uridylyltransferase: galU (RHO12_05360).
2-Oxo-3-hydroxy-4-phosphobutanoate <=> O-Phospho-4-hydroxy-L-threonine. O-Phospho-4-hydroxy-L-threonine + 2-Oxoglutarate <=> 2-Oxo-3-hydroxy-4-phosphobutanoate + L-Glutamate (R05085, EC 2.6.1.52). Catalysed by phosphoserine aminotransferase: serC (RHO12_05055).
L-Glutamine => Carbamoyl phosphate. 2 ATP + L-Glutamine + HCO3- + H2O <=> 2 ADP + Orthophosphate + L-Glutamate + Carbamoyl phosphate (R00575, EC 6.3.5.5). Catalysed by carbamoyl-phosphate synthase large subunit: carB (RHO12_10715); carbamoyl-phosphate synthase small subunit: carA (RHO12_10720).
N-Carbamoyl-L-aspartate => (S)-Dihydroorotate. (S)-Dihydroorotate + H2O <=> N-Carbamoyl-L-aspartate (R01993, EC 3.5.2.3). Catalysed by dihydroorotase: pyrC (RHO12_12185).
Orotate + 5-Phospho-alpha-D-ribose 1-diphosphate => Orotidine 5'-phosphate. Orotidine 5'-phosphate + Diphosphate <=> Orotate + 5-Phospho-alpha-D-ribose 1-diphosphate (R01870, EC 2.4.2.10). Catalysed by orotate phosphoribosyltransferase: pyrE (RHO12_01225).
Orotidine 5'-phosphate => UMP. Orotidine 5'-phosphate <=> UMP + CO2 (R00965, EC 4.1.1.23). Catalysed by orotidine-5'-phosphate decarboxylase: pyrF (RHO12_05145).
L-Valine <=> 3-Methyl-2-oxobutanoic acid. L-Valine + 2-Oxoglutarate <=> 3-Methyl-2-oxobutanoic acid + L-Glutamate (R01214, EC 2.6.1.42). Catalysed by branched-chain amino acid aminotransferase: RHO12_11240.
GTP => 7,8-Dihydroneopterin 3'-triphosphate. GTP + H2O <=> 7,8-Dihydroneopterin 3'-triphosphate + Formate (R00424, EC 3.5.4.16). Catalysed by GTP cyclohydrolase IA: folE.
NAD+ => NADP+. ATP + NAD+ <=> ADP + NADP+ (R00104, EC 2.7.1.23). Catalysed by NAD+ kinase: nadK (RHO12_08975).
Dihydrofolate <=> Folate. Dihydrofolate + NAD+ <=> Folate + NADH + H+ (R02235, EC 1.5.1.3). Catalysed by dihydrofolate reductase: folA.
Folate => Tetrahydrofolate. Tetrahydrofolate + 2 NAD+ <=> Folate + 2 NADH + 2 H+ (R00937, EC 1.5.1.3). Catalysed by dihydrofolate reductase: folA.
Tetrahydrofolate <=> THF-L-glutamate. ATP + Tetrahydrofolate + L-Glutamate <=> ADP + Orthophosphate + THF-L-glutamate (R00942, EC 6.3.2.17). Catalysed by dihydrofolate synthase / folylpolyglutamate synthase: folC.
Folate => Tetrahydrofolate. Tetrahydrofolate + 2 NADP+ <=> Folate + 2 NADPH + 2 H+ (R00940, EC 1.5.1.3). Catalysed by dihydrofolate reductase: folA.
Dihydrofolate <=> Folate. Dihydrofolate + NADP+ <=> Folate + NADPH + H+ (R02236, EC 1.5.1.3). Catalysed by dihydrofolate reductase: folA.
Enzyme N6-(dihydrolipoyl)lysine <=> Enzyme N6-(lipoyl)lysine. Enzyme N6-(dihydrolipoyl)lysine + NAD+ <=> Enzyme N6-(lipoyl)lysine + NADH + H+ (R07618, EC 1.8.1.4). Catalysed by dihydrolipoyl dehydrogenase: lpdA (RHO12_04895).
L-Methionine => S-Adenosyl-L-methionine. Orthophosphate + Diphosphate + S-Adenosyl-L-methionine <=> ATP + L-Methionine + H2O (R00177, EC 2.5.1.6). Catalysed by S-adenosylmethionine synthetase: metK (RHO12_10495).
Nicotinate => Nicotinate D-ribonucleotide. Nicotinate D-ribonucleotide + Diphosphate + ADP + Orthophosphate <=> Nicotinate + 5-Phospho-alpha-D-ribose 1-diphosphate + ATP + H2O + H+ (R01724, EC 6.3.4.21). Catalysed by nicotinate phosphoribosyltransferase: pncB (RHO12_06985).
7,8-Dihydrobiopterin => Tetrahydrobiopterin. Tetrahydrobiopterin + NADP+ <=> 7,8-Dihydrobiopterin + NADPH + H+ (R11765, EC 1.5.1.3). Catalysed by dihydrofolate reductase: folA.
THF-polyglutamate <=> THF-polyglutamate. ATP + THF-polyglutamate(n) + L-Glutamate <=> ADP + Orthophosphate + THF-polyglutamate(n+1) (R04241, EC 6.3.2.17). Catalysed by dihydrofolate synthase / folylpolyglutamate synthase: folC.

## Modules complete in this genome
Riboflavin biosynthesis, plants and bacteria, GTP => riboflavin/FMN/FAD (M00125)
Tetrahydrofolate biosynthesis, GTP => THF (M00126)
Adenine ribonucleotide biosynthesis, IMP => ADP,ATP (M00049)
Glutathione biosynthesis, glutamate => glutathione (M00118)
Coenzyme A biosynthesis, pantothenate => CoA (M00120)
Heme biosynthesis, plants and bacteria, glutamate => heme (M00121)
Lipoic acid biosynthesis, plants and bacteria, octanoyl-ACP => dihydrolipoyl-E2/H (M00881)
